A KEGG organism pathway
Organism: Streptomyces cadmiisoli (Prokaryotes > Bacteria > Actinomycetota > Streptomyces) (part 8 of 9)
Projected from a reference pathway through KEGG orthologs, so not all of it need apply to this organism.

[Further reactions]
Indole-3-acetaldehyde <=> Indole-3-acetate. Indole-3-acetaldehyde + NAD+ + H2O <=> Indole-3-acetate + NADH + H+ (R02678, EC 1.2.1.3). Catalysed by aldehyde dehydrogenase (NAD+): DN051_15850, DN051_18250, DN051_26795, DN051_30085, DN051_36510.
(Indol-3-yl)acetamide <=> Indole-3-acetate. (Indol-3-yl)acetamide + H2O <=> Indole-3-acetate + Ammonia (R03096, EC 3.5.1.4). Catalysed by amidase: DN051_06545, DN051_07035, DN051_07330.
3-Indoleacetonitrile <=> Indole-3-acetate. 3-Indoleacetonitrile + 2 H2O <=> Indole-3-acetate + Ammonia (R03093, EC 3.5.5.1). Catalysed by nitrilase: DN051_42735.
4-Hydroxybenzoyl-CoA <=> 4-Hydroxybenzoate. 4-Hydroxybenzoyl-CoA + H2O <=> 4-Hydroxybenzoate + CoA (R01301, EC 3.1.2.23). Catalysed by 4-hydroxybenzoyl-CoA thioesterase: DN051_01380.
3-Oxoadipate <=> 2-Maleylacetate. 3-Oxoadipate + NAD+ <=> 2-Maleylacetate + NADH + H+ (R02988, EC 1.3.1.32). Catalysed by maleylacetate reductase: DN051_35320, DN051_43515.
3-Oxoadipate <=> 2-Maleylacetate. 3-Oxoadipate + NADP+ <=> 2-Maleylacetate + NADPH + H+ (R02989, EC 1.3.1.32). Catalysed by maleylacetate reductase: DN051_35320, DN051_43515.
L-Formylkynurenine <=> Formylanthranilate. L-Formylkynurenine + H2O <=> Formylanthranilate + L-Alanine (R03936, EC 3.7.1.3). Catalysed by kynureninase: kynU.
Anthranilate <=> L-Kynurenine. L-Kynurenine + H2O <=> Anthranilate + L-Alanine (R00987, EC 3.7.1.3). Catalysed by kynureninase: kynU.
2-Aminophenol <=> 2-Aminophenoxazin-3-one. 4 2-Aminophenol + 3 Oxygen <=> 2 2-Aminophenoxazin-3-one + 6 H2O (R00074, EC 1.10.3.4). Catalysed by o-aminophenol oxidase: DN051_42725.
3-Hydroxyanthranilate <=> Cinnavalininate. 2 3-Hydroxyanthranilate + 4 Oxygen <=> Cinnavalininate + 2 Superoxide + 2 Hydrogen peroxide + 2 H+ (R02670, EC 1.11.1.21, 1.11.1.6). Catalysed by catalase: DN051_14355, DN051_15070; catalase-peroxidase: katG.
Nicotinate D-ribonucleotide <=> Nicotinate. Nicotinate D-ribonucleotide + Diphosphate + ADP + Orthophosphate <=> Nicotinate + 5-Phospho-alpha-D-ribose 1-diphosphate + ATP + H2O + H+ (R01724, EC 6.3.4.21). Catalysed by nicotinate phosphoribosyltransferase: DN051_24085.
Nicotinate <=> Nicotinamide. Nicotinamide + H2O <=> Nicotinate + Ammonia (R01268, EC 3.5.1.19). Catalysed by nicotinamidase/pyrazinamidase: DN051_24080.
Nicotinate D-ribonucleotide <=> Nicotinate D-ribonucleoside. Nicotinate D-ribonucleotide + H2O <=> Nicotinate D-ribonucleoside + Orthophosphate (R03346, EC 3.1.3.5). Catalysed by 5'-nucleotidase: DN051_21160; 5'-nucleotidase: DN051_24345.
Nicotinate D-ribonucleoside <=> Nicotinate. Nicotinate D-ribonucleoside + Orthophosphate <=> Nicotinate + alpha-D-Ribose 1-phosphate + H+ (R02295, EC 2.4.2.1). Catalysed by purine-nucleoside phosphorylase: DN051_15830.
NAD+ <=> NADP+. ATP + NAD+ <=> ADP + NADP+ (R00104, EC 2.7.1.23). Catalysed by NAD+ kinase: DN051_29680, DN051_35370.
NAD+ <=> NADP+. NADPH + NAD+ <=> NADP+ + NADH (R00112, EC 1.6.1.1). Catalysed by NAD(P) transhydrogenase: DN051_05720.
NAD+ <=> Nicotinamide. NAD+ + Histone N6-acetyl-L-lysine + H2O <=> Nicotinamide + Histone-L-lysine + O-Acetyl-ADP-ribose + H+ (R10633, EC 2.3.1.286). Catalysed by NAD-dependent protein deacetylase/lipoamidase: DN051_09670.
NAD+ <=> Nicotinamide. NAD+ + Protein N6-acetyl-L-lysine + H2O <=> Nicotinamide + Protein lysine + O-Acetyl-ADP-ribose + H+ (R10634, EC 2.3.1.286). Catalysed by NAD-dependent protein deacetylase/lipoamidase: DN051_09670.
NAD+ <=> NADP+. NADPH + NAD+ + H+ <=> NADP+ + NADH + H+ (R13176, EC 7.1.1.1). Catalysed by proton-translocating NAD(P)+ transhydrogenase subunit alpha: DN051_03595; proton-translocating NAD(P)+ transhydrogenase subunit beta: DN051_03600.
dGDP <=> dGTP. dGTP + Pyruvate <=> dGDP + Phosphoenolpyruvate (R01858, EC 2.7.1.40). Catalysed by pyruvate kinase: pyk.
dGDP <=> dGMP. ATP + dGMP <=> ADP + dGDP (R02090, EC 2.7.4.8). Catalysed by guanylate kinase: DN051_31315.
dCDP <=> dCMP. ATP + dCMP <=> ADP + dCDP (R01665, EC 2.7.4.25). Catalysed by CMP/dCMP kinase: DN051_29795.
Links Enzyme N6-(lipoyl)lysine + 4-Methyl-2-oxopentanoate and [Dihydrolipoyllysine-residue (2-methylpropanoyl)transferase] S-(3-methylbutanoyl)dihydrolipoyllysine. 4-Methyl-2-oxopentanoate + Enzyme N6-(lipoyl)lysine <=> [Dihydrolipoyllysine-residue (2-methylpropanoyl)transferase] S-(3-methylbutanoyl)dihydrolipoyllysine + CO2 (R01702, EC 1.2.4.4). Catalysed by 2-oxoisovalerate dehydrogenase E1 component subunit alpha: pdhA; 2-oxoisovalerate dehydrogenase E1 component subunit beta: DN051_19455, DN051_19530; 2-oxoisovalerate dehydrogenase E1 component: DN051_03630.
L-Alanine <=> Pyruvate. L-Alanine + NAD+ + H2O <=> Pyruvate + Ammonia + NADH + H+ (R00396, EC 1.4.1.1). Catalysed by alanine dehydrogenase: ald (DN051_29740).
L-Alanine <=> D-Alanine (R00401, EC 5.1.1.1). Catalysed by alanine racemase: alr (DN051_16685).
Formate <=> CO2. Formate + NAD+ <=> H+ + CO2 + NADH (R00519, EC 1.17.1.9). Catalysed by formate dehydrogenase: DN051_23180, DN051_36650; formate dehydrogenase subunit gamma: DN051_30215, DN051_36150.
Formyl-CoA + Oxalate <=> Oxalyl-CoA + Formate. Formyl-CoA + Oxalate <=> Formate + Oxalyl-CoA (R07290, EC 2.8.3.16). Catalysed by formyl-CoA transferase: frc (DN051_09165).
L-Citrulline <=> L-Arginine. L-Arginine + H2O <=> L-Citrulline + Ammonia (R00552, EC 3.5.3.6). Catalysed by arginine deiminase: DN051_11040.
4-Guanidinobutanamide <=> 4-Guanidinobutanoate. 4-Guanidinobutanamide + H2O <=> 4-Guanidinobutanoate + Ammonia (R03180, EC 3.5.1.4). Catalysed by amidase: DN051_06545, DN051_07035, DN051_07330.
4-Guanidinobutanoate <=> 4-Aminobutanoate. L-Arginine + 4-Aminobutanoate <=> L-Ornithine + 4-Guanidinobutanoate (R01989, EC 2.1.4.1). Catalysed by glycine amidinotransferase: DN051_05330.
D-Arginine <=> 5-Guanidino-2-oxopentanoate. D-Arginine + H2O + Oxygen <=> 5-Guanidino-2-oxopentanoate + Ammonia + Hydrogen peroxide (R02923, EC 1.4.3.3). Catalysed by D-amino-acid oxidase: DN051_08615.
5-Guanidino-2-oxopentanoate <=> 4-Guanidinobutanal. 5-Guanidino-2-oxopentanoate <=> 4-Guanidinobutanal + CO2 (R03178, EC 4.1.1.75). Catalysed by 5-guanidino-2-oxopentanoate decarboxylase: DN051_41845.
Indole <=> L-Tryptophan. L-Serine + Indole <=> L-Tryptophan + H2O (R00674, EC 4.2.1.20). Catalysed by tryptophan synthase alpha chain: DN051_28215; tryptophan synthase beta chain: trpB.
3-Dehydroshikimate <=> Shikimate. Shikimate + NAD+ <=> 3-Dehydroshikimate + NADH + H+ (R06847, EC 1.1.1.24). Catalysed by quinate/shikimate dehydrogenase (NAD+): DN051_08985.
Pyridoxal phosphate <=> Pyridoxamine phosphate. Pyridoxamine phosphate + H2O + Oxygen <=> Pyridoxal phosphate + Ammonia + Hydrogen peroxide (R00277, EC 1.4.3.5). Catalysed by pyridoxamine 5'-phosphate oxidase: DN051_01640, pdxH, DN051_22210.
D-Glucono-1,5-lactone <=> beta-D-Glucose. beta-D-Glucose + NAD+ <=> D-Glucono-1,5-lactone + NADH + H+ (R01520, EC 1.1.1.47). Catalysed by glucose 1-dehydrogenase: DN051_35420.
D-Glucono-1,5-lactone <=> beta-D-Glucose. beta-D-Glucose + NADP+ <=> D-Glucono-1,5-lactone + NADPH + H+ (R01521, EC 1.1.1.47). Catalysed by glucose 1-dehydrogenase: DN051_35420.
D-Gluconic acid <=> 6-Phospho-D-gluconate. ATP + D-Gluconic acid <=> ADP + 6-Phospho-D-gluconate (R01737, EC 2.7.1.12). Catalysed by gluconokinase: DN051_30225, DN051_35450.
O-Phospho-L-serine <=> L-Cysteine. O-Phospho-L-serine + Hydrogen sulfide <=> L-Cysteine + Orthophosphate (R07274, EC 2.5.1.47). Catalysed by cysteine synthase: DN051_33735.
3-Hydroxy-9,10-secoandrosta-1,3,5(10)-triene-9,17-dione <=> 3,4-Dihydroxy-9,10-secoandrosta-1,3,5(10)-triene-9,17-dione. 3-Hydroxy-9,10-secoandrosta-1,3,5(10)-triene-9,17-dione + Reduced FMN + Oxygen <=> 3,4-Dihydroxy-9,10-secoandrosta-1,3,5(10)-triene-9,17-dione + FMN + H2O (R09819, EC 1.14.14.12). Catalysed by 3-hydroxy-9,10-secoandrosta-1,3,5(10)-triene-9,17-dione monooxygenase: DN051_42865; 3-hydroxy-9,10-secoandrosta-1,3,5(10)-triene-9,17-dione monooxygenase reductase component: DN051_02990, DN051_22175.
3-[(3aS,4S,7aS)-7a-Methyl-1,5-dioxo-octahydro-1H-inden-4-yl]propanoate <=> 3-[(3aS,4S,7aS)-7a-Methyl-1,5-dioxo-octahydro-1H-inden-4-yl]propanoyl-CoA. ATP + 3-[(3aS,4S,7aS)-7a-Methyl-1,5-dioxo-octahydro-1H-inden-4-yl]propanoate + CoA <=> AMP + Diphosphate + 3-[(3aS,4S,7aS)-7a-Methyl-1,5-dioxo-octahydro-1H-inden-4-yl]propanoyl-CoA (R10769, EC 6.2.1.41). Catalysed by HIP---CoA ligase: DN051_22275.
Thymine <=> Thymidine. Thymidine + Orthophosphate <=> Thymine + 2-Deoxy-D-ribose 1-phosphate (R01570, EC 2.4.2.4). Catalysed by thymidine phosphorylase: DN051_15940.
Thymidine <=> dTMP. ATP + Thymidine <=> ADP + dTMP (R01567, EC 2.7.1.21). Catalysed by thymidine kinase: DN051_11275.
dTTP <=> dTMP. dTTP + H2O <=> dTMP + Diphosphate (R11323, EC 3.6.1.-). Catalysed by nucleoside triphosphate pyrophosphatase: DN051_15800.
Thymidine <=> dTMP. dTMP + H2O <=> Thymidine + Orthophosphate (R01569, EC 3.1.3.5). Catalysed by 5'-nucleotidase: DN051_21160; 5'-nucleotidase: DN051_24345.
7,8-Diaminononanoate <=> 8-Amino-7-(carboxyamino)nonanoate. 7,8-Diaminononanoate + CO2 <=> 8-Amino-7-(carboxyamino)nonanoate (R12933, EC 6.3.3.3). Catalysed by dethiobiotin synthetase: DN051_32775.
3-Hydroxypimeloyl-CoA <=> 3-Oxopimeloyl-CoA. 3-Hydroxypimeloyl-CoA + NAD+ <=> 3-Oxopimeloyl-CoA + NADH + H+ (R05305, EC 1.1.1.35). Catalysed by 3-hydroxyacyl-CoA dehydrogenase / enoyl-CoA hydratase / 3-hydroxybutyryl-CoA epimerase: DN051_08650.
3-Oxopimeloyl-CoA <=> Glutaryl-CoA. 3-Oxopimeloyl-CoA + CoA <=> Glutaryl-CoA + Acetyl-CoA (R05586, EC 2.3.1.16). Catalysed by acetyl-CoA acyltransferase: DN051_26750, DN051_28310, DN051_01775, DN051_10795, DN051_32200.
Biotin <=> Biotinyl-5'-AMP. ATP + Biotin <=> Diphosphate + Biotinyl-5'-AMP (R01074, EC 6.3.4.15). Catalysed by BirA family transcriptional regulator, biotin operon repressor / biotin---[acetyl-CoA-carboxylase] ligase: DN051_15775.
Biotinyl-5'-AMP <=> Holo-[carboxylase]. Biotinyl-5'-AMP + Apo-[carboxylase] <=> AMP + Holo-[carboxylase] (R05145, EC 6.3.4.15). Catalysed by BirA family transcriptional regulator, biotin operon repressor / biotin---[acetyl-CoA-carboxylase] ligase: DN051_15775.
Urea <=> HCO3-. Urea + 2 H2O <=> HCO3- + 2 Ammonia (R13420, EC 3.5.1.5). Catalysed by urease subunit alpha: DN051_12645, DN051_32840; urease subunit beta: DN051_32835; urease subunit gamma: DN051_32830; urease subunit gamma/beta: ureA (DN051_12650).
HCO3- <=> CO2. HCO3- + H+ <=> CO2 + H2O (R10092, EC 4.2.1.1). Catalysed by carbonic anhydrase: DN051_05490, DN051_10695, DN051_18545, DN051_27940; carbonic anhydrase: DN051_42635.
ADP-glucose <=> alpha-Maltose 1-phosphate. ADP-glucose + D-Glucose 1-phosphate <=> ADP + alpha-Maltose 1-phosphate (R11530, EC 2.4.1.342). Catalysed by alpha-maltose-1-phosphate synthase: DN051_07070.
alpha-Maltose 1-phosphate <=> Amylose. alpha-Maltose 1-phosphate + Amylose(n) <=> Orthophosphate + Amylose(n+2) (R09994, EC 2.4.99.16). Catalysed by starch synthase (maltosyl-transferring): DN051_13030, DN051_34805.
Starch <=> Dextrin. Starch <=> Dextrin + Maltose (R02112, EC 3.2.1.1). Catalysed by alpha-amylase: DN051_27210; maltose alpha-D-glucosyltransferase / alpha-amylase: treS (DN051_13035), treS (DN051_34800).
Maltodextrin <=> Maltose. Maltodextrin + H2O <=> Maltose (R11262, EC 3.2.1.1). Catalysed by alpha-amylase: DN051_27210; maltose alpha-D-glucosyltransferase / alpha-amylase: treS.
Maltose <=> D-Glucose. Maltose + H2O <=> 2 D-Glucose (R00028, EC 3.2.1.20). Catalysed by alpha-glucosidase: DN051_11510, DN051_19230, DN051_27205, DN051_28835, DN051_31795, DN051_36020.
Maltose <=> alpha,alpha-Trehalose (R01557, EC 5.4.99.16). Catalysed by maltose alpha-D-glucosyltransferase / alpha-amylase: treS.
Maltose <=> D-Glucose. Amylose + n D-Glucose <=> n Maltose (R05196, EC 2.4.1.25). Catalysed by 4-alpha-glucanotransferase: malQ.
Maltose <=> alpha-Maltose 1-phosphate. ATP + Maltose <=> ADP + alpha-Maltose 1-phosphate (R09945, EC 2.7.1.175). Catalysed by maltokinase: DN051_13040, DN051_34795.
S-Adenosyl-L-homocysteine <=> S-Inosyl-L-homocysteine. S-Adenosyl-L-homocysteine + H2O <=> S-Inosyl-L-homocysteine + Ammonia (R00193, EC 3.5.4.28). Catalysed by 5-methylthioadenosine/S-adenosylhomocysteine deaminase: DN051_28565.
4a-Hydroxytetrahydrobiopterin <=> Dihydrobiopterin. 4a-Hydroxytetrahydrobiopterin <=> Dihydrobiopterin + H2O (R04734, EC 4.2.1.96). Catalysed by 4a-hydroxytetrahydrobiopterin dehydratase: DN051_09360, DN051_37770.
Tetrahydrobiopterin <=> 7,8-Dihydrobiopterin. Tetrahydrobiopterin + NADP+ <=> 7,8-Dihydrobiopterin + NADPH + H+ (R11765, EC 1.5.1.3). Catalysed by dihydrofolate reductase: DN051_37045.
Naringenin 7-O-beta-D-glucoside <=> Naringin. Naringin + H2O <=> Naringenin 7-O-beta-D-glucoside + beta-L-Rhamnose (R13064, EC 3.2.1.40). Catalysed by alpha-L-rhamnosidase: DN051_04140, DN051_36225.
Naringenin <=> Naringenin 7-O-beta-D-glucoside. Naringenin 7-O-beta-D-glucoside + H2O <=> Naringenin + beta-D-Glucose (R13081, EC 3.2.1.21). Catalysed by beta-glucosidase: DN051_01280, DN051_26450; beta-glucosidase: DN051_04240, DN051_09100, DN051_24550, DN051_25855, DN051_36620.
Tyramine <=> 4-Hydroxyphenylacetaldehyde. Tyramine + H2O + Oxygen <=> 4-Hydroxyphenylacetaldehyde + Ammonia + Hydrogen peroxide (R02382, EC 1.4.3.21). Catalysed by primary-amine oxidase: DN051_10495.
L-2,4-Diaminobutanoate <=> 1,3-Diaminopropane. L-2,4-Diaminobutanoate <=> 1,3-Diaminopropane + CO2 (R07650, EC 4.1.1.86). Catalysed by L-2,4-diaminobutyrate decarboxylase: DN051_28380.
1,3-Diaminopropane <=> 3-Aminopropanal. 1,3-Diaminopropane + Oxygen + H2O <=> 3-Aminopropanal + Ammonia + Hydrogen peroxide (R03139, EC 1.4.3.21). Catalysed by primary-amine oxidase: DN051_10495.
Ectoine <=> 5-Hydroxyectoine. Ectoine + 2-Oxoglutarate + Oxygen <=> 5-Hydroxyectoine + Succinate + CO2 (R08050, EC 1.14.11.55). Catalysed by ectoine hydroxylase: thpD (DN051_29180).
(S)-4-Hydroxymandelonitrile <=> Dhurrin. Dhurrin + H2O <=> (S)-4-Hydroxymandelonitrile + beta-D-Glucose (R10035, EC 3.2.1.21). Catalysed by beta-glucosidase: DN051_01280, DN051_26450; beta-glucosidase: DN051_04240, DN051_09100, DN051_24550, DN051_25855, DN051_36620.
Galactosylceramide <=> GM4. Galactosylceramide + N-Acetylneuraminate <=> GM4 + H2O (R04018, EC 3.2.1.18). Catalysed by sialidase-1: DN051_09320, DN051_25885, DN051_27080.
Galactosylceramide <=> Sulfatide. Sulfatide + H2O <=> Galactosylceramide + Sulfate (R04856, EC 3.1.6.8). Catalysed by arylsulfatase A: DN051_42990.
Reduced FMN <=> FMN. Reduced FMN + NADP+ <=> FMN + NADPH + H+ (R05706, EC 1.5.1.38). Catalysed by FMN reductase: ssuE, DN051_17700.
Reduced FMN <=> Prenylated FMNH2. Dimethylallyl phosphate + Reduced FMN <=> Prenylated FMNH2 + Orthophosphate (R11225, EC 2.5.1.129). Catalysed by flavin prenyltransferase: DN051_17590.
Formaldehyde <=> Formate. Formaldehyde + NAD+ + H2O <=> Formate + NADH + H+ (R00604, EC 1.2.1.46). Catalysed by glutathione-independent formaldehyde dehydrogenase: DN051_35270.
S-(Hydroxymethyl)glutathione <=> S-Formylglutathione. S-(Hydroxymethyl)glutathione + NAD+ <=> S-Formylglutathione + NADH + H+ (R06983, EC 1.1.1.284). Catalysed by S-(hydroxymethyl)glutathione dehydrogenase / alcohol dehydrogenase: DN051_26865, DN051_30090.
D-Galacturonate <=> D-Galactaro-1,5-lactone. D-Galacturonate + NAD+ <=> D-Galactaro-1,5-lactone + NADH + H+ (R10841, EC 1.1.1.203). Catalysed by uronate dehydrogenase: DN051_29070.
dTDP-3-amino-2,3,6-trideoxy-C-methyl-D-erythro-hexopyranos-4-ulose <=> dTDP-L-4-oxovancosamine (R06628, EC 5.1.3.-). Catalysed by 5-epimerase: DN051_13670.
Dopamine <=> 3,4-Dihydroxyphenylacetaldehyde. Dopamine + H2O + Oxygen <=> 3,4-Dihydroxyphenylacetaldehyde + Ammonia + Hydrogen peroxide (R04300, EC 1.4.3.21). Catalysed by primary-amine oxidase: DN051_10495.
5-Oxoproline <=> L-Glutamate. ATP + 5-Oxoproline + 2 H2O <=> ADP + Orthophosphate + L-Glutamate (R00251, EC 3.5.2.9). Catalysed by 5-oxoprolinase (ATP-hydrolysing): DN051_31745; 5-oxoprolinase (ATP-hydrolysing) subunit A: DN051_31635.
Propanoate <=> Propanoyl-CoA. ATP + Propanoate + CoA <=> ADP + Orthophosphate + Propanoyl-CoA (R00920, EC 6.2.1.13). Catalysed by acetate---CoA ligase (ADP-forming): DN051_22185, DN051_41305.
Propanoate <=> Propanoyl-CoA. ATP + Propanoate + CoA <=> AMP + Diphosphate + Propanoyl-CoA (R00925, EC 6.2.1.1). Catalysed by acetyl-CoA synthetase: DN051_08205, acs.
Propanoate <=> Propanoyl phosphate. ATP + Propanoate <=> ADP + Propanoyl phosphate (R01353, EC 2.7.2.1). Catalysed by acetate kinase: DN051_13110.
D-Tagatose 6-phosphate <=> D-Tagatose 1,6-bisphosphate. D-Tagatose 6-phosphate + ATP <=> D-Tagatose 1,6-bisphosphate + ADP (R03236, EC 2.7.1.11). Catalysed by ATP-dependent phosphofructokinase / diphosphate-dependent phosphofructokinase: DN051_13100, DN051_27785, DN051_32965.
myo-Inositol 4-phosphate <=> myo-Inositol. myo-Inositol 4-phosphate + H2O <=> myo-Inositol + Orthophosphate (R01186, EC 3.1.3.25). Catalysed by myo-inositol-1(or 4)-monophosphatase: DN051_11235, DN051_36610.
Glycerone <=> Glycerone phosphate. Phosphoenolpyruvate + Glycerone <=> Pyruvate + Glycerone phosphate (R01012, EC 2.7.1.121). Catalysed by phosphoenolpyruvate---glycerone phosphotransferase subunit DhaK: dhaK (DN051_02305), dhaK (DN051_34190); phosphoenolpyruvate---glycerone phosphotransferase subunit DhaL: dhaL (DN051_02300), dhaL (DN051_34185); phosphoenolpyruvate---glycerone phosphotransferase subunit DhaM: DN051_34180.
Agmatine <=> N-Carbamoylputrescine. Agmatine + H2O <=> N-Carbamoylputrescine + Ammonia (R01416, EC 3.5.3.12). Catalysed by agmatine deiminase: DN051_12640.
4-Aminobutyraldehyde <=> 4-Aminobutanoate. 4-Aminobutyraldehyde + NADP+ + H2O <=> 4-Aminobutanoate + NADPH + H+ (R01986, EC 1.2.1.3). Catalysed by aldehyde dehydrogenase (NAD+): DN051_15850, DN051_18250, DN051_26795, DN051_30085, DN051_36510.
4-Aminobutyraldehyde <=> 4-Aminobutanoate. 4-Aminobutyraldehyde + NAD+ + H2O <=> 4-Aminobutanoate + NADH + H+ (R02549, EC 1.2.1.3). Catalysed by aldehyde dehydrogenase (NAD+): DN051_15850, DN051_18250, DN051_26795, DN051_30085, DN051_36510.
N-Methylputrescine <=> 1-Methylpyrrolinium. N-Methylputrescine + Oxygen + H+ <=> 1-Methylpyrrolinium + Hydrogen peroxide + Ammonia (R04027, EC 1.4.3.21). Catalysed by primary-amine oxidase: DN051_10495.
Putrescine <=> N-Acetylputrescine. Acetyl-CoA + Putrescine <=> CoA + N-Acetylputrescine (R01154, EC 2.3.1.57). Catalysed by diamine N-acetyltransferase: DN051_21625.
Putrescine <=> 4-Aminobutyraldehyde. Putrescine + 2-Oxoglutarate <=> 4-Aminobutyraldehyde + L-Glutamate (R01155, EC 2.6.1.82). Catalysed by putrescine aminotransferase: DN051_32635.
3,4-Dihydroxymandelaldehyde <=> 3,4-Dihydroxyphenylethyleneglycol. 3,4-Dihydroxyphenylethyleneglycol + NAD+ <=> 3,4-Dihydroxymandelaldehyde + NADH + H+ (R04880, EC 1.1.1.1). Catalysed by S-(hydroxymethyl)glutathione dehydrogenase / alcohol dehydrogenase: DN051_26865, DN051_30090; alcohol dehydrogenase, propanol-preferring: DN051_01655, DN051_03865, DN051_34595, DN051_42300, DN051_43445, DN051_43800.
Creatinine <=> Creatine. Creatinine + H2O <=> Creatine (R01884, EC 3.5.2.10). Catalysed by creatinine amidohydrolase: DN051_02165.
Creatinine <=> N-Methylhydantoin. Creatinine + H2O <=> N-Methylhydantoin + Ammonia (R02922, EC 3.5.4.21). Catalysed by cytosine/creatinine deaminase: DN051_17065; cytosine/creatinine deaminase: DN051_17635.
N-Methylhydantoin <=> N-Carbamoylsarcosine. ATP + N-Methylhydantoin + 2 H2O <=> ADP + Orthophosphate + N-Carbamoylsarcosine (R03187, EC 3.5.2.14). Catalysed by N-methylhydantoinase A: DN051_37500; N-methylhydantoinase B: DN051_37505.
L-Glutamate 5-semialdehyde <=> L-Glutamate. L-Glutamate 5-semialdehyde + NAD+ + H2O <=> L-Glutamate + NADH + H+ (R00245, EC 1.2.1.88). Catalysed by 1-pyrroline-5-carboxylate dehydrogenase: pruA.
Parapyruvate <=> Pyruvate. Parapyruvate <=> 2 Pyruvate (R00008, EC 4.1.3.17). Catalysed by 4-hydroxy-4-methyl-2-oxoglutarate aldolase: DN051_04625.
D-Galactose <=> D-Galactonate. D-Galactose + Oxygen + H2O <=> D-Galactonate + Hydrogen peroxide (R01098, EC 1.1.3.9). Catalysed by galactose oxidase: DN051_41245.
Arabinan <=> L-Arabinose. Arabinan + H2O <=> Arabinan + L-Arabinose (R01762, EC 3.2.1.55). Catalysed by alpha-L-arabinofuranosidase: DN051_26330.
Lactose <=> alpha-D-Glucose + D-Galactose. Lactose + H2O <=> alpha-D-Glucose + D-Galactose (R01678, EC 3.2.1.23). Catalysed by beta-galactosidase: DN051_04710, DN051_06045, DN051_08925, DN051_10290.
Raffinose <=> Sucrose. Raffinose + H2O <=> D-Galactose + Sucrose (R01103, EC 3.2.1.22). Catalysed by alpha-galactosidase: DN051_08465, DN051_35495, DN051_37455.
Melibiose <=> D-Glucose. Melibiose + H2O <=> D-Galactose + D-Glucose (R01101, EC 3.2.1.22). Catalysed by alpha-galactosidase: DN051_08465, DN051_35495, DN051_37455.
D-Gal alpha 1->6D-Gal alpha 1->6D-Glucose <=> D-Galactose. D-Gal alpha 1->6D-Gal alpha 1->6D-Glucose + H2O <=> D-Galactose + Melibiose (R05549, EC 3.2.1.22). Catalysed by alpha-galactosidase: DN051_08465, DN051_35495, DN051_37455.
Raffinose <=> Stachyose. Stachyose + H2O <=> Raffinose + D-Galactose (R03634, EC 3.2.1.22). Catalysed by alpha-galactosidase: DN051_08465, DN051_35495, DN051_37455.
sn-Glycerol 3-phosphate <=> Glycerol. sn-Glycerol 3-phosphate + H2O <=> Glycerol + Orthophosphate (R00841, EC 3.1.3.21). Catalysed by glycerol-1-phosphatase: DN051_29645.
sn-Glycerol 3-phosphate <=> Glycerone phosphate. sn-Glycerol 3-phosphate + NAD+ <=> Glycerone phosphate + NADH + H+ (R00842, EC 1.1.1.94). Catalysed by glycerol-3-phosphate dehydrogenase (NAD(P)+): DN051_12445.
sn-Glycerol 3-phosphate <=> Glycerone phosphate. sn-Glycerol 3-phosphate + NADP+ <=> Glycerone phosphate + NADPH + H+ (R00844, EC 1.1.1.94). Catalysed by glycerol-3-phosphate dehydrogenase (NAD(P)+): DN051_12445.
sn-Glycerol 3-phosphate <=> Glycerol. ATP + Glycerol <=> ADP + sn-Glycerol 3-phosphate (R00847, EC 2.7.1.30). Catalysed by glycerol kinase: glpK (DN051_30340), glpK (DN051_31755), glpK (DN051_35265).
sn-Glycerol 3-phosphate <=> Glycerone phosphate. sn-Glycerol 3-phosphate + FAD <=> Glycerone phosphate + FADH2 (R00848, EC 1.1.5.3). Catalysed by glycerol-3-phosphate dehydrogenase: DN051_16525, DN051_30335, DN051_35910.
Acylglycerone phosphate <=> O-Alkylglycerone phosphate. Acylglycerone phosphate + Long-chain alcohol <=> O-Alkylglycerone phosphate + Long-chain acid anion (R04311, EC 2.5.1.26). Catalysed by alkyldihydroxyacetonephosphate synthase: DN051_35920, DN051_42130.
1,2-Diacyl-sn-glycerol <=> Phosphatidate. ATP + 1,2-Diacyl-sn-glycerol <=> ADP + Phosphatidate (R02240, EC 2.7.1.107). Catalysed by diacylglycerol kinase (ATP): DN051_30495.
N-Acetyl-D-glucosamine 6-phosphate <=> D-Glucosamine 6-phosphate. N-Acetyl-D-glucosamine 6-phosphate + H2O <=> D-Glucosamine 6-phosphate + Acetate (R02059, EC 3.5.1.25). Catalysed by N-acetylglucosamine-6-phosphate deacetylase: nagA (DN051_21650).
N-Acetyl-D-glucosamine 6-phosphate <=> N-Acetylmuramic acid 6-phosphate. (R)-Lactate + N-Acetyl-D-glucosamine 6-phosphate <=> N-Acetylmuramic acid 6-phosphate + H2O (R08555, EC 4.2.1.126). Catalysed by N-acetylmuramic acid 6-phosphate etherase: murQ (DN051_04070), murQ (DN051_21735).
cis-4-Hydroxy-D-proline <=> 1-Pyrroline-4-hydroxy-2-carboxylate. cis-4-Hydroxy-D-proline + Oxygen <=> 1-Pyrroline-4-hydroxy-2-carboxylate + Hydrogen peroxide (R04221, EC 1.4.3.3). Catalysed by D-amino-acid oxidase: DN051_08615.
Lactosylceramide <=> Globotriaosylceramide. H2O + Globotriaosylceramide <=> D-Galactose + Lactosylceramide (R05961, EC 3.2.1.22). Catalysed by alpha-galactosidase: DN051_08465, DN051_35495, DN051_37455.
Globotriaosylceramide <=> Globoside. H2O + Globoside <=> N-Acetyl-D-galactosamine + Globotriaosylceramide (R05963, EC 3.2.1.52). Catalysed by hexosaminidase: DN051_16095, DN051_23940, DN051_24625, DN051_37735.
GM3 <=> GM2. GM2 + H2O <=> GM3 + N-Acetyl-D-galactosamine (R06004, EC 3.2.1.52). Catalysed by hexosaminidase: DN051_16095, DN051_23940, DN051_24625, DN051_37735.
CDP-diacylglycerol <=> Phosphatidylglycerophosphate. CDP-diacylglycerol + sn-Glycerol 3-phosphate <=> CMP + Phosphatidylglycerophosphate (R01801, EC 2.7.8.5). Catalysed by CDP-diacylglycerol---glycerol-3-phosphate 3-phosphatidyltransferase: pgsA (DN051_11755).
CDP-diacylglycerol + Phosphatidylglycerol <=> Cardiolipin. Phosphatidylglycerol + CDP-diacylglycerol <=> Cardiolipin + CMP (R02030, EC 2.7.8.41). Catalysed by cardiolipin synthase (CMP-forming): DN051_31840.
D-Glucose 6-phosphate <=> D-Glucose. ATP + D-Glucose <=> ADP + D-Glucose 6-phosphate (R00299, EC 2.7.1.2). Catalysed by glucokinase: DN051_09895, DN051_21655, DN051_27750, DN051_33595.
D-Glucose 6-phosphate <=> D-Fructose 6-phosphate (R00771, EC 5.3.1.9). Catalysed by glucose-6-phosphate isomerase: DN051_08960, DN051_28810.
D-Glucose 6-phosphate <=> 1D-myo-Inositol 3-phosphate (R07324, EC 5.5.1.4). Catalysed by myo-inositol-1-phosphate synthase: DN051_09215, DN051_19885.
D-Ornithine <=> 5-Amino-2-oxopentanoic acid. D-Ornithine + H2O + Oxygen <=> 5-Amino-2-oxopentanoic acid + Ammonia + Hydrogen peroxide (R02457, EC 1.4.3.3). Catalysed by D-amino-acid oxidase: DN051_08615.
D-Ornithine <=> D-Arginine. D-Arginine + H2O <=> D-Ornithine + Urea (R02458, EC 3.5.3.10). Catalysed by guanidinobutyrase / D-arginase: speB (DN051_24725).
Lactosylceramide <=> Glucosylceramide. Lactosylceramide + H2O <=> Glucosylceramide + D-Galactose (R03355, EC 3.2.1.23). Catalysed by beta-galactosidase: DN051_04710, DN051_06045, DN051_08925, DN051_10290.
Lactosylceramide sulfate <=> Gangliotriaosylceramide-II3 sulfate. Gangliotriaosylceramide-II3 sulfate + H2O <=> Lactosylceramide sulfate + N-Acetyl-D-galactosamine (R12963, EC 3.2.1.52). Catalysed by hexosaminidase: DN051_16095, DN051_23940, DN051_24625, DN051_37735.
Lactosylceramide <=> Lactosylceramide sulfate. Lactosylceramide sulfate + H2O <=> Lactosylceramide + Sulfate (R12961, EC 3.1.6.8). Catalysed by arylsulfatase A: DN051_42990.
Glutathione <=> Cys-Gly. Glutathione + H2O <=> Cys-Gly + L-Glutamate (R00494, EC 3.4.19.13). Catalysed by gamma-glutamyltranspeptidase / glutathione hydrolase: DN051_09725, ggt (DN051_09835).
Cys-Gly <=> Glycine + L-Cysteine. Cys-Gly + H2O <=> L-Cysteine + Glycine (R00899, EC 3.4.11.1, 3.4.11.2). Catalysed by leucyl aminopeptidase: DN051_27490; aminopeptidase N: pepN (DN051_25205), pepN (DN051_25255), pepN (DN051_28375), pepN (DN051_41655).
Glutathione <=> (5-L-Glutamyl)-L-amino acid. Glutathione + L-Amino acid <=> Cys-Gly + (5-L-Glutamyl)-L-amino acid (R01262, EC 2.3.2.2). Catalysed by gamma-glutamyltranspeptidase / glutathione hydrolase: DN051_09725, ggt.
R-S-Glutathione <=> R-S-Cysteinylglycine. R-S-Glutathione + H2O <=> R-S-Cysteinylglycine + L-Glutamate (R03916, EC 2.3.2.2). Catalysed by gamma-glutamyltranspeptidase / glutathione hydrolase: DN051_09725, ggt.
R-S-Cysteinylglycine <=> S-Substituted L-cysteine. R-S-Cysteinylglycine + H2O <=> S-Substituted L-cysteine + Glycine (R04951, EC 3.4.11.1, 3.4.11.2). Catalysed by leucyl aminopeptidase: DN051_27490; aminopeptidase N: pepN.
Glutathione disulfide <=> Glutathione. Hydrogen peroxide + 2 Glutathione <=> Glutathione disulfide + 2 H2O (R00274, EC 1.11.1.9). Catalysed by glutathione peroxidase: DN051_22410.
L-Fuculose 1-phosphate <=> Glycerone phosphate. L-Fuculose 1-phosphate <=> Glycerone phosphate + (S)-Lactaldehyde (R02262, EC 4.1.2.17). Catalysed by L-fuculose-phosphate aldolase: DN051_29320.
L-Fucose <=> L-Fucono-1,5-lactone. L-Fucose + NAD+ <=> L-Fucono-1,5-lactone + NADH + H+ (R08926, EC 1.1.1.122). Catalysed by D-threo-aldose 1-dehydrogenase: DN051_03815, DN051_06965, DN051_34965, DN051_38575.
L-Fucono-1,5-lactone <=> L-Fuconate. L-Fucono-1,5-lactone + H2O <=> L-Fuconate (R10689, EC 3.1.1.120). Catalysed by L-fucono-1,5-lactonase: DN051_06955, DN051_38570.
Nitroalkane <=> Nitrite. Ethylnitronate + Oxygen + Reduced FMN <=> Acetaldehyde + Nitrite + FMN + H2O (R00025, EC 1.13.12.16). Catalysed by nitronate monooxygenase: DN051_25750, DN051_42875, DN051_43105.
Peptide <=> L-Proline. Peptide + H2O <=> L-Proline + Peptide (R00135, EC 3.4.11.5). Catalysed by proline iminopeptidase: pip (DN051_01985), DN051_04740.
(R)-Malate <=> Pyruvate. (R)-Malate + NAD+ <=> Pyruvate + CO2 + NADH + H+ (R00215, EC 1.1.1.83). Catalysed by tartrate dehydrogenase/decarboxylase / D-malate dehydrogenase: DN051_36995.
4-Carboxy-4-hydroxy-2-oxoadipate <=> Oxaloacetate. 4-Carboxy-4-hydroxy-2-oxoadipate <=> Oxaloacetate + Pyruvate (R00350, EC 4.1.3.17). Catalysed by 4-hydroxy-4-methyl-2-oxoglutarate aldolase: DN051_04625.
4-Hydroxy-2-oxoglutarate <=> Glyoxylate. 4-Hydroxy-2-oxoglutarate <=> Pyruvate + Glyoxylate (R00470, EC 4.1.3.42). Catalysed by 2-dehydro-3-deoxyphosphogluconate aldolase / (4S)-4-hydroxy-2-oxoglutarate aldolase: DN051_26895, DN051_35520.
Formamide <=> Ammonia. Formamide + H2O <=> Formate + Ammonia (R00524, EC 3.5.1.49). Catalysed by formamidase: DN051_23155.
Nitrile <=> Ammonia. Nitrile + 2 H2O <=> Carboxylate + Ammonia (R00540, EC 3.5.5.1). Catalysed by nitrilase: DN051_42735.
L-Asparagine <=> L-Aspartate. ATP + L-Aspartate + L-Glutamine + H2O <=> AMP + Diphosphate + L-Asparagine + L-Glutamate (R00578, EC 6.3.5.4). Catalysed by asparagine synthase (glutamine-hydrolysing): asnB (DN051_13815), asnB (DN051_42360).
ITP <=> IMP. ITP + H2O <=> IMP + Diphosphate (R00720, EC 3.6.1.66). Catalysed by XTP/dITP diphosphohydrolase: rdgB.
ITP <=> IDP. ATP + IDP <=> ADP + ITP (R00722, EC 2.7.4.6). Catalysed by nucleoside-diphosphate kinase: DN051_25385.
Ethanol <=> Acetaldehyde. Ethanol + NADP+ <=> Acetaldehyde + NADPH + H+ (R00746, EC 1.1.1.2). Catalysed by alcohol dehydrogenase (NADP+): DN051_15700.
Ethanol <=> Acetaldehyde. Ethanol + NAD+ <=> Acetaldehyde + NADH + H+ (R00754, EC 1.1.1.1). Catalysed by S-(hydroxymethyl)glutathione dehydrogenase / alcohol dehydrogenase: DN051_26865, DN051_30090; alcohol dehydrogenase, propanol-preferring: DN051_01655, DN051_03865, DN051_34595, DN051_42300, DN051_43445, DN051_43800.
Dolichyl phosphate D-mannose <=> GDP-mannose + Dolichyl phosphate. GDP-mannose + Dolichyl phosphate <=> GDP + Dolichyl phosphate D-mannose (R01009, EC 2.4.1.83). Catalysed by dolichol-phosphate mannosyltransferase: DN051_15395, DN051_31550.
D-Ribose <=> D-Ribose 5-phosphate. ATP + D-Ribose <=> ADP + D-Ribose 5-phosphate (R01051, EC 2.7.1.15). Catalysed by ribokinase: rbsK (DN051_24815), rbsK (DN051_28240).
Butanal <=> Butanoyl-CoA. Butanal + CoA + NAD+ <=> Butanoyl-CoA + NADH + H+ (R01172, EC 1.2.1.10). Catalysed by acetaldehyde dehydrogenase: DN051_00515, DN051_40295.
5-Methylcytosine <=> Thymine. 5-Methylcytosine + H2O <=> Thymine + Ammonia (R01411, EC 3.5.4.1). Catalysed by cytosine/creatinine deaminase: DN051_17065; cytosine/creatinine deaminase: DN051_17635.
D-Xylose <=> D-Xylulose (R01432, EC 5.3.1.5). Catalysed by xylose isomerase: xylA.
D-Xylose <=> Xylitol. Xylitol + Oxygen <=> D-Xylose + Hydrogen peroxide (R07152, EC 1.1.3.41). Catalysed by alditol oxidase: DN051_10280.

This pathway is Metabolic pathways - Streptomyces cadmiisoli.
KEGG pathway scad01100
